One carbon pool by folate in Saccharomyces cerevisiae S288C
Subsystem of The Consensus Genome-Scale Metabolic Model of Yeast (hongzhonglu/digital_cell_course), a genome-scale metabolic model of Saccharomyces cerevisiae S288C. It holds 10 reactions and 5 genes.

1. 5,10-methylenetetrahydrofolate reductase (NADPH), EC 1.5.1.20
   5,10-methylenetetrahydrofolate + H+ + NADPH => 5-methyltetrahydrofolate + NADP(+)  (cytoplasm)
   Genes: MET13 or MET12
   Evidence: PMID 21623372
   Note: model.S(601,63) curated (PR #222)

2. methylenetetrahydrofolate dehydrogenase (NADP), EC 1.5.1.5, 3.5.4.9, 6.3.4.3
   5,10-methylenetetrahydrofolate + NADP(+) <=> 5,10-methenyl-THF + NADPH  (cytoplasm)
   Genes: ADE3

3. methenyltetrahydrofolate cyclohydrolase, EC 1.5.1.5, 3.5.4.9, 6.3.4.3
   5,10-methenyl-THF + H2O <=> 10-formyl-THF + H+  (cytoplasm)
   Genes: ADE3

4. formate-tetrahydrofolate ligase, EC 1.5.1.5, 3.5.4.9, 6.3.4.3
   ATP + formate + THF <=> 10-formyl-THF + ADP + phosphate  (cytoplasm)
   Genes: ADE3
   Evidence: PMID 10871621, 1916088, 8852837

5. 5-formethyltetrahydrofolate cyclo-ligase, EC 6.3.3.2
   5-formyltetrahydrofolic acid + ATP => 5,10-methenyl-THF + ADP + phosphate  (cytoplasm)
   Genes: FAU1

6. formate-tetrahydrofolate ligase, EC 1.5.1.5, 3.5.4.9, 6.3.4.3
   ATP + formate + THF <=> 10-formyl-THF + ADP + phosphate  (mitochondrion)
   Genes: MIS1
   Evidence: PMID 10871621, 1916088, 8852837

7. methenyltetrahydrifikate cyclohydrolase, EC 1.5.1.5, 3.5.4.9, 6.3.4.3
   5,10-methenyl-THF + H2O <=> 10-formyl-THF + H+  (mitochondrion)
   Genes: MIS1

8. methylenetetrahydrofolate dehydrogenase (NADP), EC 1.5.1.5, 3.5.4.9, 6.3.4.3
   5,10-methylenetetrahydrofolate + NADP(+) <=> 5,10-methenyl-THF + NADPH  (mitochondrion)
   Genes: MIS1
   Evidence: PMID 10871621, 1916088, 8852837

9. 5-formethyltetrahydrofolate cyclo-ligase
   5-formyltetrahydrofolic acid + ATP => 5,10-methenyl-THF + ADP + phosphate  (mitochondrion)
   Genes: FAU1

10. 5-formyltetrahydrofolate:10-formyltetrahydrofolate isomerase
   5-formyltetrahydrofolic acid + ATP + H2O => 10-formyl-THF + ADP + H+ + phosphate  (cytoplasm)
   Genes: FAU1